Generated from BioCyc Pathway/Genome Database (SystemsBioinformatics/pub-data): L-leucine degradation I
Organism: Pseudomonas putida KT2440
7 reactions and 10 genes.
The model file names no subsystems; reactions are grouped by the subsystem or pathway that their identifiers have in BiGG, VMH, KEGG or MetaCyc, so a group may be only a fragment of its pathway.

reaction | equation | compartment | EC | gene rule | PMID
2-oxoisovalerate dehydrogenase | 4-methyl-2-oxopentanoate + an [apo BCAA dehydrogenase E2 protein] N6-lipoyl-L-lysine + H+ → a [apo BCAA dehydrogenase E2 protein] N6-S-[3-methylbutanoyl]dihydrolipoyl-L-lysine + CO2 | CCO-CYTOSOL | 1.2.4.4 | (PP_4401) or (PP_4402) or (PP_4403) or (PP_4404) | -
2KETO-4METHYL-PENTANOATE-DEHYDROG-RXN | 4-methyl-2-oxopentanoate + coenzyme A + NAD+ → isovaleryl-CoA + CO2 + NADH | CCO-CYTOSOL | 1.2.1.25 | (PP_4401) or (PP_4402) or (PP_4403) or (PP_4404) | -
ISOVALERYLCOA-DHLIPOAMIDE-RXN | isovaleryl-CoA + an [apo BCAA dehydrogenase E2 protein] N6-dihydrolipoyl-L-lysine → a [apo BCAA dehydrogenase E2 protein] N6-S-[3-methylbutanoyl]dihydrolipoyl-L-lysine + coenzyme A | CCO-CYTOSOL | 2.3.1.168 | (PP_4401) or (PP_4402) or (PP_4403) or (PP_4404) | -
3-methylbutanoyl-CoA:(acceptor) oxidoreductase | an oxidized electron-transfer flavoprotein + isovaleryl-CoA + H+ → 3-methylcrotonyl-CoA + a reduced electron-transfer flavoprotein | CCO-CYTOSOL | 1.3.8.4 | PP_4064 | -
3-Methylcrotonoyl-CoA:carbon-dioxide ligase (ADP-forming) | 3-methylcrotonyl-CoA + hydrogencarbonate + ATP → 3-methylglutaconyl-CoA + ADP + H+ + phosphate | CCO-CYTOSOL | 6.4.1.4 | (PP_4065) or (PP_4067) | -
(S)-3-Hydroxy-3-methylglutaryl-CoA hydro-lyase | 3-methylglutaconyl-CoA + H2O → (S)-3-hydroxy-3-methylglutaryl-CoA | CCO-CYTOSOL | 4.2.1.18 | PP_4066 | -
(S)-3-Hydroxy-3-methylglutaryl-CoA acetoacetate-lyase | (S)-3-hydroxy-3-methylglutaryl-CoA → acetoacetate + acetyl-CoA | CCO-CYTOSOL | 4.1.3.4 | (PP_3394) or (PP_3540) | -

Genes: PP_4401, PP_4402, PP_4403, PP_4404, PP_4065, PP_4067, PP_4066, PP_4064, PP_3394, PP_3540